Terpenoid backbone biosynthesis in Helicobacter pylori (strain India7)
Subsystem of Path2Models BMID000000142731, a genome-scale metabolic model of Helicobacter pylori (strain India7). It holds 16 reactions and 11 genes.
The model assigns no subsystems; reactions are grouped by the KEGG pathway of their KEGG reaction, so a group may be only a fragment of its pathway. Arrows are two-way because the pipeline did not curate directions.

1. Acetyl-CoA:acetyl-CoA C-acetyltransferase (MNXR341_i), EC 2.3.1.16, 2.3.1.9
   CoA + acetoacetyl-CoA(4-) <-> 2 acetyl-CoA(4-)  (intracellular)
   Genes: HPIN_03195

2. 1-Deoxy-D-xylulose-5-phosphate pyruvate-lyase (carboxylating) (MNXR1819_i), EC 2.2.1.7
   H(+) + pyruvate + D-glyceraldehyde 3-phosphate <-> CO(2) + 1-deoxy-D-xylulose 5-phosphate(2-)  (intracellular)
   Genes: HPIN_01595

3. 1-Deoxy-D-xylulose-5-phosphate isomeroreductase (MNXR1818_i), EC 1.1.1.267
   H(+) + NADPH + 1-deoxy-D-xylulose 5-phosphate(2-) <-> 2-C-methyl-D-erythritol 4-phosphate(2-) + NADP(+)  (intracellular)
   Genes: HPIN_00945

4. CTP: 2-C-Methyl-D-erythritol 4-phosphate cytidylyltransferase (MNXR3483_i), EC 2.7.7.60
   H(+) + diphosphate(3-) + 4-CDP-2-C-methyl-D-erythritol(2-) <-> H(+) + 2-C-methyl-D-erythritol 4-phosphate(2-) + CTP(3-)  (intracellular)
   Genes: HPIN_02000

5. dimethyallyl diphosphate:NADP+ oxidoreductase (MNXR57608_i), EC 1.17.1.2
   Dimethylallyl diphosphate + H2O + NADP(+) <-> H(+) + NADPH + 1-hydroxy-2-methyl-2-(E)-butenyl 4-diphosphate  (intracellular)
   Genes: HPIN_05195

6. (E)-4-hydroxy-3-methylbut-2-en-1-yl-diphosphate:oxidized ferredoxin oxidoreductase (hydrating) (MNXR57061_i), EC 1.17.7.1
   H(+) + 2-C-methyl-D-erythritol 2,4-cyclic diphosphate(2-) + 2 reduced ferredoxin <-> 2 oxidized ferredoxin + H2O + 1-hydroxy-2-methyl-2-(E)-butenyl 4-diphosphate  (intracellular)
   Genes: HPIN_03520

7. R08210 (MNXR55241_i), EC 1.17.1.2
   Dimethylallyl diphosphate + H2O + NAD(+) <-> H(+) + NADH(2-) + 1-hydroxy-2-methyl-2-(E)-butenyl 4-diphosphate  (intracellular)
   Genes: HPIN_05195

8. isopentenyl-diphosphate:NAD(P)+ oxidoreductase (MNXR57060_i), EC 1.17.1.2
   H2O + NADP(+) + Isopentenyl diphosphate <-> H(+) + NADPH + 1-hydroxy-2-methyl-2-(E)-butenyl 4-diphosphate  (intracellular)
   Genes: HPIN_05195

9. isopentenyl-diphosphate:NAD+ oxidoreductase (MNXR55660_i), EC 1.17.1.2
   H2O + NAD(+) + Isopentenyl diphosphate <-> H(+) + NADH(2-) + 1-hydroxy-2-methyl-2-(E)-butenyl 4-diphosphate  (intracellular)
   Genes: HPIN_05195

10. ATP:4-(Cytidine 5'-diphospho)-2-C-methyl-D-erythritol 2-phosphotransferase (MNXR1102_i), EC 2.7.1.148
   H(+) + 4-CDP-2-C-methyl-D-erythritol 2-phosphate + ADP <-> 4-CDP-2-C-methyl-D-erythritol(2-) + ATP  (intracellular)
   Genes: HPIN_07905

11. 2-Phospho-4-(cytidine 5'-diphospho)-2-C-methyl-D-erythritol CMP-lyase (cyclizing) (MNXR3474_i), EC 4.6.1.12
   4-CDP-2-C-methyl-D-erythritol 2-phosphate <-> 2-C-methyl-D-erythritol 2,4-cyclic diphosphate(2-) + CMP  (intracellular)
   Genes: HPIN_02000

12. GPPSYN-RXN (MNXR55238_i), EC 2.5.1.1, 2.5.1.10, 2.5.1.29
   Dimethylallyl diphosphate + Isopentenyl diphosphate <-> Geranyl diphosphate + diphosphate(3-)  (intracellular)
   Genes: HPIN_04730

13. Geranyl-diphosphate:isopentenyl-diphosphate geranyltrans-transferase (MNXR55607_i), EC 2.5.1.1, 2.5.1.10, 2.5.1.29
   Geranyl diphosphate + Isopentenyl diphosphate <-> diphosphate(3-) + Farnesyl diphosphate  (intracellular)
   Genes: HPIN_04730

14. (2E,6E)-farnesyl-diphosphate:isopentenyl-diphosphate cistransferase (adding 8 isopentenyl units) (MNXR55990_i), EC 2.5.1.31
   Farnesyl diphosphate + 8 Isopentenyl diphosphate <-> 8 diphosphate(3-) + Undecaprenyl diphosphate  (intracellular)
   Genes: HPIN_06440

15. (2E,6E)-farnesyl-diphosphate:isopentenyl-diphosphate farnesyltranstransferase (adding 5 isopentenyl units) (MNXR55805_i), EC 2.5.1.90
   Farnesyl diphosphate + 5 Isopentenyl diphosphate <-> 5 diphosphate(3-) + all-trans-Octaprenyl diphosphate  (intracellular)
   Genes: HPIN_01075

16. CAAX protease (MNXR61243_i), EC 3.4.22.-, 3.4.24.84
   H2O + S-Farnesyl protein <-> a peptide + Protein C-terminal S-farnesyl-L-cysteine  (intracellular)
   Genes: HPIN_05285

Genes: HPIN_03195, HPIN_01595, HPIN_00945, HPIN_02000, HPIN_07905, HPIN_03520, HPIN_05195, HPIN_04730, HPIN_06440, HPIN_01075, HPIN_05285